Cardiolipin Biosynthesis CL(18:2(9Z,11Z)/20:4(5Z,8Z,11Z,14Z)/16:0/18:2(9Z,12Z)) (PW218287)

Organism: Homo sapiens
Category: Metabolic

Reactions among these elements
1. Dihydroxyacetone phosphate + NADH => Glycerol 3-phosphate + NAD; catalysed by Glycerol-3-phosphate dehydrogenase [NAD(+)], cytoplasmic (GPD1)

Proteins
Glycerol-3-phosphate dehydrogenase [NAD(+)], cytoplasmic (GPD1, P21695); 1-Acyl-sn-glycerol-3-phosphate acyltransferase epsilon (AGPAT5, Q9NUQ2); Phosphatidate cytidylyltransferase 2 (CDS2, O95674); CDP-diacylglycerol--glycerol-3-phosphate 3-phosphatidyltransferase, mitochondrial (PGS1, Q32NB8); Phosphatidylglycerophosphatase and protein-tyrosine phosphatase 1 (PTPMT1, Q8WUK0); Cardiolipin synthase (CRLS1, Q9UJA2); Glycerol-3-phosphate acyltransferase

Genes in the diagram
GPAM

Metabolites
(9Z,11Z)-Octadecadienoyl-CoA; Arachidonyl-CoA; CDP-DG(16:0/18:2(9Z,12Z)); Coenzyme A; Cytidine monophosphate; Cytidine triphosphate; Dihydroxyacetone phosphate; Glycerol 3-phosphate; Hydrogen Ion; NAD; NADH; PG(16:0/16:0); Phosphate; Pyrophosphate; Water

Description
Cardiolipin (CL) is an important component of the inner mitochondrial membrane where it constitutes about 20% of the total lipid composition. It is essential for the optimal function of numerous enzymes that are involved in mitochondrial energy metabolism (Wikipedia). Cardiolipin biosynthesis occurs mainly in the mitochondria, but there also exists an alternative synthesis route for CDP-diacylglycerol that takes place in the endoplasmic reticulum. This second route may supplement this pathway. All membrane-localized enzymes are coloured dark green in the image. First, dihydroxyacetone phosphate (or glycerone phosphate) from glycolysis is used by the cytosolic enzyme glycerol-3-phosphate dehydrogenase [NAD(+)] to synthesize sn-glycerol 3-phosphate. Second, the mitochondrial outer membrane enzyme glycerol-3-phosphate acyltransferase esterifies an acyl-group to the sn-1 position of sn-glycerol 3-phosphate to form 1-acyl-sn-glycerol 3-phosphate (lysophosphatidic acid or LPA). Third, the enzyme 1-acyl-sn-glycerol-3-phosphate acyltransferase converts LPA into phosphatidic acid (PA or 1,2-diacyl-sn-glycerol 3-phosphate) by esterifying an acyl-group to the sn-2 position of the glycerol backbone. PA is then transferred to the inner mitochondrial membrane to continue cardiolipin synthesis. Fourth, magnesium-dependent phosphatidate cytidylyltransferase catalyzes the conversion of PA into CDP-diacylglycerol. Fifth, CDP-diacylglycerol--glycerol-3-phosphate 3-phosphatidyltransferase synthesizes phosphatidylglycerophosphate (PGP). Sixth, phosphatidylglycerophosphatase and protein-tyrosine phosphatase dephosphorylates PGP to form phosphatidylglycerol (PG). Last, cardiolipin synthase catalyzes the synthesis of cardiolipin by transferring a phosphatidyl group from a second CDP-diacylglycerol to PG. It requires a divalent metal cation cofactor.

References
PMID 16678169, PMID 21173190, PMID 22409430, PMID 18238778